One subsystem of LC (Chrats-Melkonian/mi_cheese), a genome-scale metabolic model of an organism or community that the file does not name: 3 reactions and 2 genes.
The model file names no subsystems; reactions are grouped by the subsystem or pathway that their identifiers have in BiGG, VMH, KEGG or MetaCyc, so a group may be only a fragment of its pathway.

1. Adenylate kinase (d form)
   DAMP + DATP ⇌ 2 DADP  (cytosol)
   Genes: CHCC5614_ID_26_37

2. Adenylate kinase
   CMP + CTP ⇌ 2 CDP  (cytosol)

3. Sulfate adenylyltransferase, EC 2.7.7.4
   ATP + H+ + Sulfate → Adenosine 5'-phosphosulfate + Diphosphate  (cytosol)
   Genes: CHCC5614_ID_13_128

Genes: CHCC5614_ID_26_37, CHCC5614_ID_13_128

Subsystem: Nucleotides